Model Exported from COBRA Toolbox (emilpaulitz/PCM): MetaCyc:L-glutamate degradation IV
Organism: Arabidopsis thaliana
3 reactions and 12 genes.

reaction | equation | compartment | EC | gene rule | PMID
succinate-semialdehyde:NAD+ oxidoreductase | H2O, water + Nicotinamide adenine dinucleotide + Succinate semialdehyde -> Nicotinamide adenine dinucleotide - reduced + H+, proton + Succinate | chloroplast | 1.2.1.16, 1.2.1.24 | Potri.016G102000 or Potri.010G174000 or Potri.008G081900 | -
4-aminobutanoate:2-oxoglutarate aminotransferase | alpha-Ketoglutarate, 2-Oxoglutarate + H+, proton + 4-Aminobutanoate <-> Glutamate + Succinate semialdehyde | chloroplast | 2.6.1.19 | Potri.016G018500 or Potri.006G020900 | -
L-glutamate 1-carboxy-lyase (4-aminobutanoate-forming) | Glutamate + H+, proton -> CO2, carbon dioxide + 4-Aminobutanoate | chloroplast | 4.1.1.15 | Potri.T059300 or Potri.010G100500 or Potri.T059200 or Potri.008G141100 or Potri.004G075300 or Potri.004G075200 or Potri.012G039000 | -